One subsystem of NP_bin_29_pep (JianfengLiu1/Biohydrogen_GEMs_iMeta), a genome-scale metabolic model of an organism or community that the file does not name: 17 reactions and 7 genes.
The model file names no subsystems; reactions are grouped by the subsystem or pathway that their identifiers have in BiGG, VMH, KEGG or MetaCyc, so a group may be only a fragment of its pathway.

reaction | equation | compartment | EC | gene rule | PMID
CTP synthase (glutamine) | ATP + L-Glutamine + H2O + UTP => ADP + CTP + L-Glutamate + 2 H+ + Phosphate | cytosol | 6.3.4.2 | NP_bin_29_GM000960 | -
IMP dehydrogenase | H2O + IMP + NAD+ => H+ + NADH + Xanthosine 5'-phosphate | cytosol | 1.1.1.205 | NP_bin_29_GM001014 | -
GMP synthase | ATP + Ammonium + Xanthosine 5'-phosphate => AMP + GMP + 2 H+ + Diphosphate | cytosol | 6.3.5.2 | NP_bin_29_GM001244 | -
Guanylate kinase  GMPdATP | DATP + GMP <=> DADP + GDP | cytosol | 2.7.4.8 | NP_bin_29_GM001313 | -
GMP synthase | ATP + L-Glutamine + H2O + Xanthosine 5'-phosphate => AMP + L-Glutamate + GMP + 2 H+ + Diphosphate | cytosol | 6.3.5.2 | NP_bin_29_GM001244 | -
YUMP synthetase | Alpha-D-Ribose 5-phosphate + Uracil <=> H2O + Pseudouridine 5 phosphate | cytosol | - | NP_bin_29_GM001162 or (NP_bin_29_GM000223 and NP_bin_29_GM000818) | -
Adenylosuccinate synthase | IMP + L-Aspartate + GTP => N6-(1,2-Dicarboxyethyl)-AMP + GDP + 2 H+ + Phosphate | cytosol | 6.3.4.4 | - | -
Adenylsuccinate lyase | N6-(1,2-Dicarboxyethyl)-AMP <=> AMP + Fumarate | cytosol | 4.3.2.2 | - | -
Adenylosuccinate lyase | (S)-2-[5-Amino-1-(5-phospho-D-ribosyl)imidazole-4-carboxamido]succinate <=> 5-Amino-1-(5-Phospho-D-ribosyl)imidazole-4-carboxamide + Fumarate | cytosol | 4.3.2.2 | - | -
Fumarate dependent DHORD | (S)-Dihydroorotate + Fumarate => Orotate + Succinate | cytosol | 1.3.98.1 | - | -
Orotate phosphoribosyltransferase | Orotidine 5'-phosphate + Diphosphate <=> Orotate + 5-Phospho-alpha-D-ribose 1-diphosphate | cytosol | 2.4.2.10 | - | -
Phosphoribosylglycinamide synthase | 5-Phospho-beta-D-ribosylamine + ATP + Glycine => N1-(5-Phospho-D-ribosyl)glycinamide + ADP + H+ + Phosphate | cytosol | 6.3.4.13 | - | -
Phosphoribosylformylglycinamidine synthase | N2-Formyl-N1-(5-phospho-D-ribosyl)glycinamide + ATP + L-Glutamine + H2O => 2-(Formamido)-N1-(5-phospho-D-ribosyl)acetamidine + ADP + L-Glutamate + H+ + Phosphate | cytosol | 6.3.5.3 | - | -
Dihydroorotase | (S)-Dihydroorotate + H2O <=> N-Carbamoyl-L-aspartate + H+ | cytosol | 3.5.2.3 | - | -
IMP cyclohydrolase | H2O + IMP <=> 5-Formamido-1-(5-phospho-D-ribosyl)imidazole-4-carboxamide | cytosol | 2.1.2.3, 3.5.4.10 | - | -
Orotidine-5'-phosphate decarboxylase | Orotidine 5'-phosphate + H+ => CO2 + UMP | cytosol | 4.1.1.23 | - | -
Phosphoribosylaminoimidazolesuccinocarboxamide synthase | 5-amino-1-(5-phospho-D-ribosyl)imidazole-4-carboxylate + L-Aspartate + ATP => (S)-2-[5-Amino-1-(5-phospho-D-ribosyl)imidazole-4-carboxamido]succinate + ADP + H+ + Phosphate | cytosol | 6.3.2.6 | - | -

Subsystem: Purine and Pyrimidine Biosynthesis